One subsystem of Path2Models BMID000000142776, a genome-scale metabolic model of Taylorella equigenitalis ATCC 35865: 3 reactions and 4 genes.
The model assigns no subsystems; reactions are grouped by the KEGG pathway of their KEGG reaction, so a group may be only a fragment of its pathway. Arrows are two-way because the pipeline did not curate directions.

- H(+) + D-alanyl-D-alanine + ADP + phosphate <=> 2 D-alanine zwitterion + ATP in the intracellular. D-alanine:D-alanine ligase (ADP-forming) (EC 6.3.2.4), encoded by KUI_1298. KEGG R01150.
- pyruvate + D-glutamate <=> D-alanine zwitterion + 2-oxoglutarate in the intracellular. D-Alanine:2-oxoglutarate aminotransferase (EC 2.6.1.21), encoded by KUI_0058. KEGG R01148.
- D-alanine zwitterion <=> L-alanine zwitterion in the intracellular. alanine racemase (EC 5.1.1.1), encoded by KUI_0719 or KUI_0958. KEGG R00401.

Subsystem: D-Alanine metabolism